Latilactobacillus_curvatus_ELA204033_testmultiplegenomes (TheMEMOLab/SalmonMicrobialGenomeAtlas_SMGA): Exchange and demand reactions
Organism: Latilactobacillus curvatus
5 reactions.

Boundary reactions, extracellular space, both ways: 5-Amino-4-oxopentanoate; N-Acetylmuramate; Methane; Enterochelin; Fe-enterobactin.